Folate Metabolism in an organism or community that the file does not name
Subsystem of 1114_or_mb1_mdr_rdr_dp_mb2_lib_bz_fix (JorgeAEP/JorgeEspejel_MasterThesis), a genome-scale metabolic model of an organism or community that the file does not name. It holds 11 reactions and 12 genes.
The model file names no subsystems; reactions are grouped by the subsystem or pathway that their identifiers have in BiGG, VMH, KEGG or MetaCyc, so a group may be only a fragment of its pathway.

1. Aminomethyltransferase, EC 2.1.2.10
   5-Formyltetrahydrofolate + H+ => H2O + 5,10-Methenyltetrahydrofolate  (cytosol)
   Genes: OCMEHE_00216

2. Methenyltetrahydrofolate cyclohydrolase, EC 1.5.1.15, 3.5.4.9
   H2O + 5,10-Methenyltetrahydrofolate <=> 10-Formyltetrahydrofolate + H+  (cytosol)
   Genes: OCMEHE_01504

3. Formyltetrahydrofolate deformylase, EC 3.5.1.10
   10-Formyltetrahydrofolate + H2O => Formate + H+ + 5,6,7,8-Tetrahydrofolate  (cytosol)
   Genes: OCMEHE_01500

4. Glycine Cleavage System, EC 1.4.4.2, 1.8.1.4, 2.1.2.10
   Glycine + NAD+ + 5,6,7,8-Tetrahydrofolate => CO2 + 5,10-Methylenetetrahydrofolate + NADH + Ammonium  (cytosol)
   Genes: OCMEHE_00024 or OCMEHE_00215 or OCMEHE_00216 or (OCMEHE_00024 and OCMEHE_00214)

5. Methylenetetrahydrofolate dehydrogenase (NADP), EC 1.5.1.5
   5,10-Methylenetetrahydrofolate + NADP+ <=> 5,10-Methenyltetrahydrofolate + NADPH  (cytosol)
   Genes: OCMEHE_01504

6. 5,10-methylenetetrahydrofolate reductase (NADH), EC 1.5.1.20
   2 H+ + 5,10-Methylenetetrahydrofolate + NADH => 5-Methyltetrahydrofolate + NAD+  (cytosol)
   Genes: OCMEHE_03029

7. 5 10 methylenetetrahydrofolatereductase  NADPH, EC 1.5.1.20
   2 H+ + 5,10-Methylenetetrahydrofolate + NADPH => 5-Methyltetrahydrofolate + NADP+  (cytosol)
   Genes: OCMEHE_01860 or OCMEHE_03029

8. 5 formethyltetrahydrofolate cyclo ligase, EC 6.3.3.2
   5-Formyltetrahydrofolate + ATP => ADP + 5,10-Methenyltetrahydrofolate + Phosphate  (cytosol)
   Genes: OCMEHE_00428

9. Glycolaldehyde dehydrogenase, EC 1.2.1.21
   Glycolaldehyde + H2O + NAD+ => Glycolate + 2 H+ + NADH  (cytosol)
   Genes: OCMEHE_03002

10. 2-amino-4-hydroxy-6-hydroxymethyldihydropteridine diphosphokinase
   2 Amino 4 hydroxy 6 hydroxymethyl 7 8 dihydropteridine + ATP => 2 Amino 4 hydroxy 6 hydroxymethyl 7 8 dihydropteridine diphosphate + AMP + H+  (cytosol)
   Genes: OCMEHE_00830

11. Dihydropteroate synthase, EC 2.5.1.15
   2 Amino 4 hydroxy 6 hydroxymethyl 7 8 dihydropteridine diphosphate + 4-Aminobenzoate => Dihydropteroate + Diphosphate  (cytosol)
   Genes: OCMEHE_00832

Genes: OCMEHE_00832, OCMEHE_00216, OCMEHE_00428, OCMEHE_01500, OCMEHE_03002, OCMEHE_00024, OCMEHE_00215, OCMEHE_00214, OCMEHE_00830, OCMEHE_01504, OCMEHE_03029, OCMEHE_01860